Cardiolipin Biosynthesis CL(20:3(11Z,14Z,17Z)/14:0/20:5(5Z,8Z,11Z,14Z,17Z)/16:0) (SMP0672111)

Organism: Rattus norvegicus
Category: Metabolite Pathway / Metabolic
Propagated by homology from SMP0229113

Summary
Cardiolipin (CL) is an important component of the inner mitochondrial membrane where it constitutes about 20% of the total lipid composition. It is essential for the optimal function of numerous enzymes that are involved in mitochondrial energy metabolism (Wikipedia). Cardiolipin biosynthesis occurs mainly in the mitochondria, but there also exists an alternative synthesis route for CDP-diacylglycerol that takes place in the endoplasmic reticulum. This second route may supplement this pathway. All membrane-localized enzymes are coloured dark green in the image. First, dihydroxyacetone phosphate (or glycerone phosphate) from glycolysis is used by the cytosolic enzyme glycerol-3-phosphate dehydrogenase [NAD(+)] to synthesize sn-glycerol 3-phosphate. Second, the mitochondrial outer membrane enzyme glycerol-3-phosphate acyltransferase esterifies an acyl-group to the sn-1 position of sn-glycerol 3-phosphate to form 1-acyl-sn-glycerol 3-phosphate (lysophosphatidic acid or LPA). Third, the enzyme 1-acyl-sn-glycerol-3-phosphate acyltransferase converts LPA into phosphatidic acid (PA or 1,2-diacyl-sn-glycerol 3-phosphate) by esterifying an acyl-group to the sn-2 position of the glycerol backbone. PA is then transferred to the inner mitochondrial membrane to continue cardiolipin synthesis. Fourth, magnesium-dependent phosphatidate cytidylyltransferase catalyzes the conversion of PA into CDP-diacylglycerol. Fifth, CDP-diacylglycerol--glycerol-3-phosphate 3-phosphatidyltransferase synthesizes phosphatidylglycerophosphate (PGP). Sixth, phosphatidylglycerophosphatase and protein-tyrosine phosphatase dephosphorylates PGP to form phosphatidylglycerol (PG). Last, cardiolipin synthase catalyzes the synthesis of cardiolipin by transferring a phosphatidyl group from a second CDP-diacylglycerol to PG. It requires a divalent metal cation cofactor.

References
PMID 15057822, PMID 22673903, PMID 15489334, PMID 15632090